Vitamin B12 metabolism in Escherichia coli EC1846
Subsystem of AGORA2 Escherichia coli EC1846, a genome-scale metabolic model of Escherichia coli EC1846, version 2.01. It holds 21 reactions and 16 genes.

- adenosyl-cobyric acid + 1-Aminopropan-2-ol ⇌ Adenosyl cobinamide + Water in the cytosol. adenosylcobinamide amidohydrolase (EC 3.5.1.90), encoded by WP_001322278.1.
- Adenosyl cobinamide + ATP → Adenosyl cobinamide phosphate + ADP + proton in the cytosol. Adenosyl cobinamide kinase (EC 2.7.1.156), encoded by ECEC1846_RS0126885 or (WP_000951872.1 or ECEC1846_RS24875).
- Adenosyl cobinamide phosphate + GTP + proton → Adenosine-GDP-cobinamide + Diphosphate in the cytosol. Adenosyl cobinamide phosphate guanyltransferase (EC 2.7.1.156), encoded by 1005541.3.2505_35.peg.
- Adenosine-GDP-cobinamide + N1-(alpha-D-ribosyl)-5,6-dimethylbenzimidazole → Adenosylcobalamin + GMP + proton in the cytosol. Adenosylcobalamin 5-phosphate synthase (EC 3.1.3.73), encoded by 1005541.3.2504_37.peg.
- ATP + Cob(I)alamin + proton ⇌ Adenosylcobalamin + triphosphate(5-) in the cytosol. cob(I)alamin adenosyltransferase (EC 2.5.1.17), no gene assigned.
- ATP + Cobinamide + proton ⇌ Adenosyl cobinamide + triphosphate(5-) in the cytosol. Cobinamide adenyltransferase (EC 2.5.1.17), encoded by ECEC1846_RS16900 or ECEC1846_RS21565.
- Adenosyl cobinamide + GTP → Adenosyl cobinamide phosphate + GDP + proton in the cytosol. Adenosyl cobinamide kinase (GTP) (EC 2.7.1.156), encoded by ECEC1846_RS0126885 or (WP_000951872.1 or ECEC1846_RS24875).
- adenosyl-cobyric acid + 1-Aminopropan-2-ol + ATP → Adenosyl cobinamide + ADP + proton + hydrogenphosphate in the cytosol. adenosylcobinamide-phosphate synthase (EC 6.3.1.10), encoded by 1005541.3.1397.peg.
- adenosyl-cobyric acid + D-1-Aminopropan-2-ol O-phosphate + ATP → Adenosyl cobinamide phosphate + ADP + proton + hydrogenphosphate in the cytosol. adenosylcobinamide-phosphate synthase (EC 6.3.1.10), encoded by 1005541.3.1397.peg.
- S-Adenosyl-L-methionine + cobalt-precorrin 4 → S-Adenosyl-L-homocysteine + cobalt-precorrin 5 + proton in the cytosol. precorrin-4 C11-methyltransferase (EC 2.1.1.133), no gene assigned.
- S-Adenosyl-L-methionine + Precorrin 1 ⇌ S-Adenosyl-L-homocysteine + dihydrosirohydrochlorin in the cytosol. S adenosyl L methionine precorrin 1 C methyltransferase, encoded by ECEC1846_RS05570.
- S-Adenosyl-L-methionine + Uroporphyrinogen III ⇌ S-Adenosyl-L-homocysteine + proton + Precorrin 1 in the cytosol. S adenosyl L methionine uroporphyrinogen III C methyltransferase, encoded by ECEC1846_RS05570.
- dihydrosirohydrochlorin + Nicotinamide adenine dinucleotide → proton + Nicotinamide adenine dinucleotide - reduced + sirohydrochlorin in the cytosol. sirohydrochlorin dehydrogenase (NAD) (EC 1.3.1.76, 2.1.1.107), encoded by 1005541.3.4121_1_2.peg or 1005541.3.4121_1_2.peg.
- Fe2+ + sirohydrochlorin → 3 proton + Siroheme in the cytosol. sirohydrochlorin ferrochelatase (EC 2.1.1.107, 1.3.1.76, 4.99.1.4), encoded by ECEC1846_RS05570.
- S-Adenosyl-L-methionine + cobalt-precorrin 5 + Water → Acetaldehyde + S-Adenosyl-L-homocysteine + cobalt-precorrin 6 + proton in the cytosol. precorrin-5 C1-methyltransferase (EC 2.1.1.-), no gene assigned.
- 2 S-Adenosyl-L-methionine + Coproporphyrinogen III → 2 Carbon dioxide + 2 5-Deoxyadenosine + 2 L-methionine + Protoporphyrinogen IX in the cytosol. Oxygen Independent coproporphyrinogen-III oxidase (EC 1.3.99.22), encoded by ECEC1846_RS02845.
- 3 Fumarate + Protoporphyrinogen IX → Protoporphyrin + 3 Succinate in the cytosol. protoporphyrinogen oxidase (anaerobic) (EC 1.3.3.4), encoded by ECEC1846_RS02895.
- 2 Cob(II)yrinate a,c diamide + Nicotinamide adenine dinucleotide - reduced → 2 Cob(I)yrinate a,c diamide + proton + Nicotinamide adenine dinucleotide in the cytosol. cob(II)yrinic acid a,c-diamide reductase (EC 1.16.8.1), no gene assigned.
- ATP + Cob(I)yrinate a,c diamide + proton → Adenosyl cobyrinate diamide + triphosphate(5-) in the cytosol. cob(I)yrinic acid a,c-diamide adenosyltransferase (EC 2.5.1.17), encoded by 1005541.3.1696_31.peg or 1005541.3.763_31.peg.
- ATP + L-threonine → ADP + proton + L-Threonine O-3-phosphate in the cytosol. L threonine kinase (EC 2.7.1.177), no gene assigned.
- N1-(5-Phospho-alpha-D-ribosyl)-5,6-dimethylbenzimidazole + Water → hydrogenphosphate + N1-(alpha-D-ribosyl)-5,6-dimethylbenzimidazole in the cytosol. alpha-ribazole 5-phosphate phosphatase (EC 3.1.3.-), encoded by ECEC1846_RS21965.

Genes: 1005541.3.2505_35.peg, WP_001322278.1, 1005541.3.1397.peg, ECEC1846_RS0126885, WP_000951872.1, ECEC1846_RS24875, 1005541.3.2504_37.peg, ECEC1846_RS16900, ECEC1846_RS21565, ECEC1846_RS02845, 1005541.3.1696_31.peg, 1005541.3.763_31.peg, ECEC1846_RS05570, ECEC1846_RS02895, ECEC1846_RS21965, 1005541.3.4121_1_2.peg